Path2Models BMID000000142230: Dioxin degradation
Organism: Sinorhizobium meliloti (strain BL225C)
5 reactions and 9 genes.
The model assigns no subsystems; reactions are grouped by the KEGG pathway of their KEGG reaction, so a group may be only a fragment of its pathway. Arrows are two-way because the pipeline did not curate directions.

1. biphenyl,NADH2:oxygen oxidoreductase (2,3-hydroxylating) (MNXR6788_i), EC 1.14.12.18
   H(+) + NADH(2-) + biphenyl + dioxygen ⇌ (1S,2R)-3-phenylcyclohexa-3,5-diene-1,2-diol + NAD(+)  (intracellular)
   Genes: SinmeB_0404 or SinmeB_2356 or SinmeB_4105 or SinmeB_4106 or SinmeB_5873 or SinmeB_5874

2. biphenyl,NADH:oxygen oxidoreductase (2,3-hydroxylating) (MNXR15995_i), EC 1.14.12.18
   H(+) + biphenyl + dioxygen + NADPH ⇌ (1S,2R)-3-phenylcyclohexa-3,5-diene-1,2-diol + NADP(+)  (intracellular)
   Genes: SinmeB_0404 or SinmeB_2356 or SinmeB_4105 or SinmeB_4106 or SinmeB_5873 or SinmeB_5874

3. R05262 (MNXR15994_i), EC 1.14.12.18
   H(+) + dioxygen + NADPH + 4-chlorobiphenyl ⇌ NADP(+) + (1S,2R)-3-(4-chlorophenyl)cyclohexa-3,5-diene-1,2-diol  (intracellular)
   Genes: SinmeB_0404 or SinmeB_2356 or SinmeB_4105 or SinmeB_4106 or SinmeB_5873 or SinmeB_5874

4. biphenyl,NADH:oxygen oxidoreductase (2,3-hydroxylating) (MNXR15993_i), EC 1.14.12.18
   H(+) + NADH(2-) + dioxygen + 4-chlorobiphenyl ⇌ (1S,2R)-3-(4-chlorophenyl)cyclohexa-3,5-diene-1,2-diol + NAD(+)  (intracellular)
   Genes: SinmeB_0404 or SinmeB_2356 or SinmeB_4105 or SinmeB_4106 or SinmeB_5873 or SinmeB_5874

5. R03966 (MNXR59574_i), EC 5.3.2.-, 5.3.2.6
   (3E)-2-oxohex-3-enedioate ⇌ (3E)-2-oxohex-3-enedioate  (intracellular)
   Genes: SinmeB_1782 or SinmeB_4460 or SinmeB_6139

Genes: SinmeB_1782, SinmeB_4460, SinmeB_6139, SinmeB_0404, SinmeB_2356, SinmeB_4105, SinmeB_4106, SinmeB_5873, SinmeB_5874